One subsystem of GCA_900637515.1 (dienerlab/2026_strain_course), a genome-scale metabolic model of an organism or community that the file does not name: 5 reactions and 2 genes.

1. Uroporphyrinogen-III carboxy-lyase, EC 4.1.1.37
   4 H+ + UroporphyrinogenIII -> 4 CO2 + CoproporphyrinogenIII  (cytosol)
   Genes: LR134375_1_196
   KEGG R03197; MetaNetX MNXR105140

2. Protoporphyrinogen-IX:oxygen oxidoreductase, EC 1.3.3.4
   3 O2 + 2 ProtoporphyrinogenIX -> 6 H2O + 2 Protoporphyrin  (cytosol)
   Genes: LR134375_1_198

3. Uroporphyrinogen I carboxy-lyase, EC 4.1.1.37
   4 H+ + UroporphyrinogenI -> 4 CO2 + CoproporphyrinogenI  (cytosol)
   Genes: LR134375_1_196
   KEGG R04972; MetaNetX MNXR105141

4. protoporphyrinogen oxidase (aerobic), EC 1.3.3.4
   1.5 O2 + ProtoporphyrinogenIX -> 3 H2O + Protoporphyrin  (cytosol)
   Genes: LR134375_1_198

5. protoporphyrinogen oxidase (anaerobic), EC 1.3.3.4
   3 Fumarate + ProtoporphyrinogenIX -> 3 Succinate + Protoporphyrin  (cytosol)
   Genes: LR134375_1_198

Subsystem: 3,8-divinyl-chlorophyllide a biosynthesis III (aerobic, light independent)